One subsystem of AGORA2 Salmonella enterica subsp enterica serovar Newport str Henan 3, a genome-scale metabolic model of Salmonella enterica subsp enterica serovar Newport str Henan 3, version 2.01: 13 reactions and 14 genes.

1. adenylsuccinate lyase, EC 4.3.2.2
   N6-(1,2-Dicarboxyethyl)-AMP <-> AMP + Fumarate  (cytosol)
   Genes: (G208_RS29120 or WP_000423763.1) or (G208_RS29120 or WP_000423763.1)
   Rhea 16856; KEGG R01083; MetaNetX MNXR95493

2. adenylosuccinate lyase, EC 4.3.2.2
   (S)-2-[5-Amino-1-(5-phospho-D-ribosyl)imidazole-4-carboxamido]succinate <-> 5-Amino-1-(5-Phospho-D-ribosyl)imidazole-4-carboxamide + Fumarate  (cytosol)
   Genes: (G208_RS29120 or WP_000423763.1) or (WP_000423763.1 or G208_RS29120)
   MetaNetX MNXR95494

3. Phosphoribosylaminoimidazolecarboxamide Formyltransferase, EC 2.1.2.3
   10-Formyltetrahydrofolate + 5-Amino-1-(5-Phospho-D-ribosyl)imidazole-4-carboxamide <-> 5-Formamido-1-(5-phospho-D-ribosyl)imidazole-4-carboxamide + 5,6,7,8-Tetrahydrofolate  (cytosol)
   Genes: 1275975.3.4709_12.peg
   Rhea 22195; KEGG R04560; MetaNetX MNXR95639

4. IMP Cyclohydrolase, EC 2.1.2.3, 3.5.4.10
   H2O + IMP <-> 5-Formamido-1-(5-phospho-D-ribosyl)imidazole-4-carboxamide  (cytosol)
   Genes: 1275975.3.4709_12.peg
   Rhea 18448; KEGG R01127; MetaNetX MNXR100783

5. Glutamine Phosphoribosyldiphosphate Amidotransferase, EC 2.4.2.14
   L-glutamine + H2O + 5-Phospho-alpha-D-ribose 1-diphosphate -> L-glutamate + Diphosphate + 5-Phospho-beta-D-ribosylamine  (cytosol)
   Genes: 1275975.3.3000.peg
   Rhea 14908; KEGG R01072; MetaNetX MNXR100287

6. phosphoribosylglycinamide synthetase, EC 6.3.4.13
   ATP + Glycine + 5-Phospho-beta-D-ribosylamine -> ADP + N1-(5-Phospho-D-ribosyl)glycinamide + H+ + phosphate  (cytosol)
   Genes: 1275975.3.4708.peg
   MetaNetX MNXR69784

7. phosphoribosylglycinamide formyltransferase, irreversible, EC 2.1.2.2
   10-Formyltetrahydrofolate + N1-(5-Phospho-D-ribosyl)glycinamide -> N2-Formyl-N1-(5-phospho-D-ribosyl)glycinamide + H+ + 5,6,7,8-Tetrahydrofolate  (cytosol)
   Genes: 1275975.3.256_4.peg or 1275975.3.3139_3.peg
   MetaNetX MNXR2551

8. Phosphoribosylformylglycinamidine Synthase, EC 6.3.5.3
   ATP + N2-Formyl-N1-(5-phospho-D-ribosyl)glycinamide + L-glutamine + H2O -> ADP + 2-(Formamido)-N1-(5-phospho-D-ribosyl)acetamidine + L-glutamate + H+ + phosphate  (cytosol)
   Genes: 1275975.3.3220_5_6.peg or 1275975.3.3220_5_6.peg
   MetaNetX MNXR103165

9. phosphoribosylaminoimidazole synthase, EC 6.3.3.1
   ATP + 2-(Formamido)-N1-(5-phospho-D-ribosyl)acetamidine -> ADP + 5-amino-1-(5-phospho-D-ribosyl)imidazole + 2 H+ + phosphate  (cytosol)
   Genes: 1275975.3.3138_8.peg
   MetaNetX MNXR103157

10. Phosphoribosylaminoimidazole carboxylase, EC 4.1.1.21
   5-amino-1-(5-phospho-D-ribosyl)imidazole + ATP + Bicarbonate -> 5-amino-1-(5-phospho-D-ribosyl)imidazole-4-carboxylate + ADP + H+ + phosphate  (cytosol)
   Genes: 1275975.3.3936_9.peg
   MetaNetX MNXR79878

11. phosphoribosylaminoimidazolesuccinocarboxamide synthase, EC 6.3.2.6
   5-amino-1-(5-phospho-D-ribosyl)imidazole-4-carboxylate + L-aspartate + ATP -> (S)-2-[5-Amino-1-(5-phospho-D-ribosyl)imidazole-4-carboxamido]succinate + ADP + H+ + phosphate  (cytosol)
   Genes: 1275975.3.3123_10.peg
   MetaNetX MNXR103158

12. GAR transformylase-T, EC 2.1.2.-
   ATP + Formate + N1-(5-Phospho-D-ribosyl)glycinamide -> ADP + N2-Formyl-N1-(5-phospho-D-ribosyl)glycinamide + H+ + phosphate  (cytosol)
   Genes: G208_RS25885 or WP_000173429.1
   MetaNetX MNXR2552

13. Insosine Kinase, EC 2.7.1.73
   ATP + Inosine -> ADP + H+ + IMP  (cytosol)
   Genes: G208_RS42840
   Rhea 21143; KEGG R01131; MetaNetX MNXR100845

Genes: G208_RS29120, WP_000423763.1, 1275975.3.4709_12.peg, 1275975.3.3936_9.peg, 1275975.3.256_4.peg, 1275975.3.3139_3.peg, G208_RS25885, WP_000173429.1, 1275975.3.3000.peg, G208_RS42840, 1275975.3.4708.peg, 1275975.3.3138_8.peg, 1275975.3.3123_10.peg, 1275975.3.3220_5_6.peg

Subsystem: Purine synthesis